Path2Models BMID000000141532: Alanine, aspartate and glutamate metabolism
Organism: Coxiella burnetii (strain Dugway 5J108-111)
29 reactions and 35 genes.
The model assigns no subsystems; reactions are grouped by the KEGG pathway of their KEGG reaction, so a group may be only a fragment of its pathway. Arrows are two-way because the pipeline did not curate directions.

- H2O + L-glutamine zwitterion + 5-phosphoribosyl diphosphate ⇌ diphosphate(3-) + 5-phosphonato-D-ribosylaminium(1-) + L-glutamate in the intracellular. 5-phosphoribosylamine:diphosphate phospho-alpha-D-ribosyltransferase (glutamate-amidating) (EC 2.4.2.14), encoded by CBUD_0961 or MetaCyc_GJTP_1020_MONOMER.
- H2O + 2 ATP + L-glutamine zwitterion + bicarbonate ⇌ 2 H(+) + carbamoyl phosphate(2-) + 2 ADP + L-glutamate + phosphate in the intracellular. hydrogen-carbonate:L-glutamine amido-ligase (ADP-forming, carbamate-phosphorylating) (EC 6.3.5.5), encoded by CBUD_1370 or CBUD_1371 or MetaCyc_GJTP_1455_MONOMER or MetaCyc_GJTP_1456_MONOMER.
- H(+) + N-carbamoyl-L-aspartate(2-) + phosphate ⇌ carbamoyl phosphate(2-) + L-aspartate(1-) in the intracellular. carbamoyl-phosphate:L-aspartate carbamoyltransferase (EC 2.1.3.2), encoded by CBUD_2195 or MetaCyc_GJTP_2303_MONOMER.
- H(+) + IMP(2-) + L-aspartate(1-) + GTP ⇌ 2 H(+) + GDP(2-) + N(6)-(1,2-dicarboxylatoethyl)-AMP(4-) + phosphate in the intracellular. IMP:L-aspartate ligase (GDP-forming) (EC 6.3.4.4), encoded by CBUD_1049 or MetaCyc_GJTP_1111_MONOMER.
- AMP + fumarate(2-) ⇌ N(6)-(1,2-dicarboxylatoethyl)-AMP(4-) in the intracellular. N6-(1,2-dicarboxyethyl)AMP AMP-lyase (fumarate-forming) (EC 4.3.2.2), encoded by CBUD_0889 or MetaCyc_GJTP_948_MONOMER.
- H2O + ATP + L-glutamine zwitterion + L-aspartate(1-) ⇌ H(+) + diphosphate(3-) + AMP + L-asparagine zwitterion + L-glutamate in the intracellular. L-aspartate:L-glutamine amido-ligase (AMP-forming) (EC 6.3.5.4), encoded by CBUD_0896 or CBUD_0905 or MetaCyc_GJTP_964_MONOMER or MetaCyc_GJTP_955_MONOMER.
- H(+) + diphosphate(3-) + AMP + L-asparagine zwitterion ⇌ NH4(+) + ATP + L-aspartate(1-) in the intracellular. L-aspartate:ammonia ligase (AMP-forming) (EC 6.3.1.1, 6.3.5.4), encoded by CBUD_0896 or CBUD_0905 or MetaCyc_GJTP_964_MONOMER or MetaCyc_GJTP_955_MONOMER.
- H2O + dioxygen + L-aspartate(1-) ⇌ NH4(+) + hydrogen peroxide + oxaloacetate in the intracellular. L-Aspartic acid:oxygen oxidoreductase (deaminating) (EC 1.4.3.15, 1.4.3.16, 1.4.3.2), encoded by CBUD_2006.
- H2O + L-alanine zwitterion + NAD(+) ⇌ H(+) + NADH(2-) + NH4(+) + pyruvate in the intracellular. L-Alanine:NAD+ oxidoreductase (deaminating) (EC 1.4.1.1), encoded by CBUD_1216 or MetaCyc_GJTP_1287_MONOMER.
- 2 H(+) + NADH(2-) + succinate(2-) ⇌ 4-oxobutanoate + H2O + NAD(+) in the intracellular. Succinate-semialdehyde:NAD+ oxidoreductase (EC 1.2.1.16, 1.2.1.24), encoded by CBUD_1292.
- H2O + NAD(+) + L-glutamate ⇌ H(+) + NADH(2-) + NH4(+) + 2-oxoglutarate in the intracellular. L-glutamate:NAD+ oxidoreductase (deaminating) (EC 1.4.1.2, 1.4.1.3, 1.4.1.4), encoded by CBUD_1311 or CBUD_1545 or MetaCyc_GJTP_1394_MONOMER.
- oxaloacetate + L-glutamate ⇌ 2-oxoglutarate + L-aspartate(1-) in the intracellular. L-Aspartate:2-oxoglutarate aminotransferase (EC 2.6.1.1), encoded by CBUD_1545 or MetaCyc_GJTP_1630_MONOMER.
- H(+) + NADH(2-) + 2-oxoglutarate + L-glutamine zwitterion ⇌ NAD(+) + 2 L-glutamate in the intracellular. L-glutamate:NAD+ oxidoreductase (transaminating) (EC 1.4.1.14), encoded by CBUD_1311 or CBUD_1545 or CBUD_0896 or CBUD_0905.
- H(+) + L-glutamine zwitterion + ADP + phosphate ⇌ NH4(+) + ATP + L-glutamate in the intracellular. L-Glutamate:ammonia ligase (ADP-forming) (EC 6.3.1.2), encoded by CBUD_1573 or MetaCyc_GJTP_1667_MONOMER.
- 2 H2O + (S)-1-pyrroline-5-carboxylate + NAD(+) ⇌ H(+) + NADH(2-) + L-glutamate in the intracellular. (S)-1-pyrroline-5-carboxylate:NAD+ oxidoreductase (EC 1.5.1.-, 1.5.1.12), encoded by CBUD_0641 or MetaCyc_GJTP_683_MONOMER.
- 2 H2O + (S)-1-pyrroline-5-carboxylate + NADP(+) ⇌ H(+) + NADPH + L-glutamate in the intracellular. (S)-1-pyrroline-5-carboxylate:NADP+ oxidoreductase (EC 1.5.1.12), encoded by CBUD_0641.
- L-glutamine zwitterion + beta-D-fructofuranose 6-phosphate(2-) ⇌ 2-ammonio-2-deoxy-D-glucopyranose 6-phosphate(1-) + L-glutamate in the intracellular. L-glutamine:D-fructose-6-phosphate isomerase (deaminating) (EC 2.6.1.16), encoded by CBUD_0013 or MetaCyc_GJTP_14_MONOMER.
- H2O + L-glutamine zwitterion ⇌ NH4(+) + L-glutamate in the intracellular. L-Glutamine amidohydrolase (EC 1.4.1.13, 1.4.7.1, 3.5.1.2, 3.5.1.38, 4.3.3.6, 6.3.5.4, 6.3.5.5), encoded by CBUD_1573 or MetaCyc_GJTP_964_MONOMER or MetaCyc_GJTP_955_MONOMER or MetaCyc_GJTP_1373_MONOMER or MetaCyc_GJTP_1455_MONOMER or MetaCyc_GJTP_1456_MONOMER.
- H(+) + 2-oxoglutarate + L-glutamine zwitterion + NADPH ⇌ NADP(+) + 2 L-glutamate in the intracellular. L-Glutamate:NADP+ oxidoreductase (transaminating) (EC 1.4.1.13), encoded by CBUD_1311 or CBUD_1545 or CBUD_0896 or CBUD_0905.
- H2O + NADP(+) + L-glutamate ⇌ H(+) + NH4(+) + 2-oxoglutarate + NADPH in the intracellular. L-Glutamate:NADP+ oxidoreductase (deaminating) (EC 1.4.1.13, 1.4.1.2, 1.4.1.3, 1.4.1.4), encoded by CBUD_1311 or CBUD_1545.
- pyruvate + L-glutamate ⇌ 2-oxoglutarate + L-alanine zwitterion in the intracellular. L-Alanine:2-oxoglutarate aminotransferase (EC 2.6.1.2), encoded by CBUD_1216 or CBUD_1545.
- 4-oxobutanoate + L-glutamate ⇌ 4-aminobutanoate + 2-oxoglutarate in the intracellular. 4-aminobutanoate:2-oxoglutarate aminotransferase (EC 2.6.1.19), encoded by MetaCyc_GJTP_1101_MONOMER.
- pyruvate + glycine ⇌ L-alanine zwitterion + glyoxylate in the intracellular. L-Alanine:glyoxylate aminotransferase (EC 2.6.1.44), encoded by CBUD_1216.
- pyruvate + L-aspartate(1-) ⇌ L-alanine zwitterion + oxaloacetate in the intracellular. L-alanine:oxaloacetate aminotransferase (EC 2.6.1.12), encoded by CBUD_1216.
- NH4(+) + L-aspartate(1-) ⇌ L-asparagine zwitterion + H2O in the intracellular. L-Asparagine amidohydrolase (EC 3.5.1.1, 3.5.1.38, 3.5.5.4), encoded by CBUD_0896 or CBUD_0905.
- 2 H(+) + succinate(2-) + NADPH ⇌ 4-oxobutanoate + H2O + NADP(+) in the intracellular. Succinate-semialdehyde:NADP+ oxidoreductase (EC 1.2.1.16, 1.2.1.79), encoded by CBUD_1292 or MetaCyc_GJTP_1374_MONOMER.
- H(+) + diphosphate(3-) + AMP + (N(omega)-L-arginino)succinate(1-) ⇌ L-citrulline zwitterion + ATP + L-aspartate(1-) in the intracellular. L-Citrulline:L-aspartate ligase (AMP-forming) (EC 6.3.4.5), no gene assigned.
- H2O + N-acetyl-L-aspartate(2-) ⇌ acetate + L-aspartate(1-) in the intracellular. N-Acetyl-L-aspartate amidohydrolase (EC 3.5.1.15), encoded by MetaCyc_GJTP_417_MONOMER or MetaCyc_GJTP_1657_MONOMER.
- L-argininium(1+) + fumarate(2-) ⇌ (N(omega)-L-arginino)succinate(1-) in the intracellular. 2-(Nomega-L-arginino)succinate arginine-lyase (fumarate-forming) (EC 4.3.2.1), no gene assigned.

Genes: CBUD_0961, MetaCyc_GJTP_1020_MONOMER, CBUD_0889, MetaCyc_GJTP_948_MONOMER, CBUD_1049, MetaCyc_GJTP_1111_MONOMER, CBUD_1370, CBUD_1371, MetaCyc_GJTP_1455_MONOMER, MetaCyc_GJTP_1456_MONOMER, CBUD_2195, MetaCyc_GJTP_2303_MONOMER, CBUD_0896, CBUD_0905, MetaCyc_GJTP_964_MONOMER, MetaCyc_GJTP_955_MONOMER, CBUD_2006, CBUD_1545, MetaCyc_GJTP_1630_MONOMER, CBUD_1216, MetaCyc_GJTP_1287_MONOMER, CBUD_1292, MetaCyc_GJTP_1374_MONOMER, CBUD_1311, MetaCyc_GJTP_1394_MONOMER, CBUD_1573, MetaCyc_GJTP_1667_MONOMER, CBUD_0641, MetaCyc_GJTP_683_MONOMER, CBUD_0013, MetaCyc_GJTP_14_MONOMER, MetaCyc_GJTP_1373_MONOMER, MetaCyc_GJTP_1101_MONOMER, MetaCyc_GJTP_417_MONOMER, MetaCyc_GJTP_1657_MONOMER